Organism: Bos taurus
Category: Metabolite Pathway / Metabolic
Propagated by homology from SMP0034392

Reactions among these elements
1. Dihydroxyacetone phosphate + NADH => Glycerol 3-phosphate + NAD; catalyst: Glycerol-3-phosphate dehydrogenase [NAD(+)], cytoplasmic (GPD1)
2. Eicosanoyl-CoA + Glycerol 3-phosphate => Coenzyme A + LysoPA(20:0/0:0); catalyst: Glycerol-3-phosphate acyltransferase (GNPAT)
3. LysoPA(20:0/0:0) + Isotetracosanoyl-CoA => Coenzyme A + PA(20:0/i-24:0); catalyst: 1-Acyl-sn-glycerol-3-phosphate acyltransferase (AGPAT1)
4. PA(20:0/i-24:0) + Water => DG(20:0/i-24:0/0:0) + Phosphate; catalyst: Phosphatidate phosphatase
5. DG(20:0/i-24:0/0:0) + Tetradecanoyl-CoA  => TG(20:0/i-24:0/14:0) + Coenzyme A; catalyst: Diacylglycerol O-acyltransferase

Proteins
Glycerol-3-phosphate dehydrogenase [NAD(+)], cytoplasmic (GPD1, Q5EA88)

Metabolites
Coenzyme A; DG(20:0/i-24:0/0:0); Dihydroxyacetone phosphate; Eicosanoyl-CoA; Glycerol 3-phosphate; Hydrogen Ion; Isotetracosanoyl-CoA; LysoPA(20:0/0:0); NAD; NADH; PA(20:0/i-24:0); Phosphate; Tetradecanoyl-CoA ; TG(20:0/i-24:0/14:0); Water

Description
A triglyceride (TG, triacylglycerol, TAG, or triacylglyceride) is an ester derived from glycerol and three fatty acids. Triglycerides are the main constituents of body fat in humans and other animals, as well as vegetable fat. They are also present in the blood to enable the bidirectional transference of adipose fat and blood glucose from the liver, and are a major component of human skin oils. (Wikipedia) De novo biosynthesis of triglycerides is also known as the phosphatidic acid pathway, and it is mainly associated with the liver and adipose tissue. All membrane-localized enzymes are coloured dark green in the image. First, dihydroxyacetone phosphate (or glycerone phosphate) from glycolysis is used by the cytosolic enzyme glycerol-3-phosphate dehydrogenase [NAD(+)] to synthesize sn-glycerol 3-phosphate. Second, the mitochondrial outer membrane enzyme glycerol-3-phosphate acyltransferase esterifies an acyl-group to the sn-1 position of sn-glycerol 3-phosphate to form 1-acyl-sn-glycerol 3-phosphate (lysophosphatidic acid or LPA). The next three steps are localized to the endoplasmic reticulum membrane. The enzyme 1-acyl-sn-glycerol-3-phosphate acyltransferase converts LPA into phosphatidic acid (1,2-diacyl-sn-glycerol 3-phosphate) by esterifying an acyl-group to the sn-2 position of the glycerol backbone. Next, magnesium-dependent phosphatidate phosphatase catalyzes the conversion of phosphatidic acid into diacylglycerol. Last, the enzyme diacylglycerol O-acyltransferase synthesizes triacylglycerol from diacylglycerol and a fatty acyl-CoA.

References
PMID 16305752, PMID 16276094, PMID 11860120, PMID 19393038, PMID 11827942, PMID 12077321

Pathway: De Novo Triacylglycerol Biosynthesis TG(20:0/i-24:0/14:0) (SMP0160070)